AGORA2 Chlorobium phaeobacteroides DSM 266: Transport, periplasmatic
Organism: Chlorobium phaeobacteroides DSM 266
249 reactions.

1. meso-2,6-Diaminoheptanedioate diffusion extracellular to periplasm
   meso-2,6-Diaminoheptanedioate [extracellular space] <=> meso-2,6-Diaminoheptanedioate [periplasm]

2. M-diaminopimelic acid ABC transport, periplasmatic
   meso-2,6-Diaminoheptanedioate [periplasm] + ATP [cytosol] + Water [cytosol] => meso-2,6-Diaminoheptanedioate [cytosol] + ADP [cytosol] + proton [cytosol] + hydrogenphosphate [cytosol]

3. 4-Aminobenzoate diffusion extracellular to periplasm
   4-Aminobenzoate [extracellular space] <=> 4-Aminobenzoate [periplasm]

4. 4-aminobenzoic acid transport via proton symport, periplasmatic
   4-Aminobenzoate [periplasm] + proton [periplasm] => 4-Aminobenzoate [cytosol] + proton [cytosol]

5. 7-Aminoclonazepam diffusion extracellular to periplasm
   7-Aminoclonazepam [extracellular space] <=> 7-Aminoclonazepam [periplasm]

6. 7-Aminoclonazepam transport, reversible, hypothetical reaction, periplasmatic
   7-Aminoclonazepam [periplasm] <=> 7-Aminoclonazepam [cytosol]

7. N-acetyl-D-glucosamine diffusion extracellular to periplasm
   N-acetyl-D-glucosamine [extracellular space] <=> N-acetyl-D-glucosamine [periplasm]

8. N-Acetyl-D-glucosamine transport via PEP:Pyr PTS, periplasmatic
   N-acetyl-D-glucosamine [periplasm] + Phosphoenolpyruvate [cytosol] => N-acetyl-D-glucosamine 6-phosphate(2-) [cytosol] + Pyruvate [cytosol]

9. Transport of Pyruvate Reversible via Proton Symport, periplasmatic
   proton [periplasm] + Pyruvate [periplasm] <=> proton [cytosol] + Pyruvate [cytosol]

10. acetate diffusion extracellular to periplasm
   Acetate [extracellular space] <=> Acetate [periplasm]

11. acetate transporter, periplasmatic
   Acetate [periplasm] <=> Acetate [cytosol]

12. Adenine diffusion extracellular to periplasm
   Adenine [extracellular space] <=> Adenine [periplasm]

13. adenine transport in via proton symport, periplasmatic
   Adenine [periplasm] + proton [periplasm] => Adenine [cytosol] + proton [cytosol]

14. Adenosine diffusion extracellular to periplasm
   Adenosine [extracellular space] <=> Adenosine [periplasm]

15. adenosine transport in via proton symport, periplasmatic
   Adenosine [periplasm] + proton [periplasm] => Adenosine [cytosol] + proton [cytosol]

16. Adenosylcobalamin diffusion extracellular to periplasm
   Adenosylcobalamin [extracellular space] <=> Adenosylcobalamin [periplasm]

17. Adenosylcobalamin transport via ABC system, periplasmatic
   Adenosylcobalamin [periplasm] + ATP [cytosol] + Water [cytosol] => Adenosylcobalamin [cytosol] + ADP [cytosol] + proton [cytosol] + hydrogenphosphate [cytosol]

18. L-alanyl-L-aspartate diffusion extracellular to periplasm
   L-alanyl-L-aspartate [extracellular space] <=> L-alanyl-L-aspartate [periplasm]

19. L-alanyl-L-aspartate transport via ABC system, periplasmatic
   L-alanyl-L-aspartate [periplasm] + ATP [cytosol] + Water [cytosol] => ADP [cytosol] + L-alanyl-L-aspartate [cytosol] + proton [cytosol] + hydrogenphosphate [cytosol]

20. L-alanyl-L-glutamine diffusion extracellular to periplasm
   L-alanyl-L-glutamine [extracellular space] <=> L-alanyl-L-glutamine [periplasm]

21. L-alanyl-L-glutamine transport via ABC system, periplasmatic
   L-alanyl-L-glutamine [periplasm] + ATP [cytosol] + Water [cytosol] => ADP [cytosol] + L-alanyl-L-glutamine [cytosol] + proton [cytosol] + hydrogenphosphate [cytosol]

22. L-alanyl-L-glutamate diffusion extracellular to periplasm
   L-alanyl-L-glutamate [extracellular space] <=> L-alanyl-L-glutamate [periplasm]

23. L-alanyl-L-glutamate transport via ABC system, periplasmatic
   L-alanyl-L-glutamate [periplasm] + ATP [cytosol] + Water [cytosol] => ADP [cytosol] + L-alanyl-L-glutamate [cytosol] + proton [cytosol] + hydrogenphosphate [cytosol]

24. L-alanylglycine diffusion extracellular to periplasm
   L-alanylglycine [extracellular space] <=> L-alanylglycine [periplasm]

25. L-alanylglycine transport via ABC system, periplasmatic
   L-alanylglycine [periplasm] + ATP [cytosol] + Water [cytosol] => ADP [cytosol] + L-alanylglycine [cytosol] + proton [cytosol] + hydrogenphosphate [cytosol]

26. L-alanyl-L-histidine diffusion extracellular to periplasm
   L-alanyl-L-histidine [extracellular space] <=> L-alanyl-L-histidine [periplasm]

27. L-alanyl-L-histidine transport via ABC system, periplasmatic
   L-alanyl-L-histidine [periplasm] + ATP [cytosol] + Water [cytosol] => ADP [cytosol] + L-alanyl-L-histidine [cytosol] + proton [cytosol] + hydrogenphosphate [cytosol]

28. L-alanyl-L-leucine diffusion extracellular to periplasm
   L-alanyl-L-leucine [extracellular space] <=> L-alanyl-L-leucine [periplasm]

29. L-alanyl-L-leucine transport via ABC system, periplasmatic
   L-alanyl-L-leucine [periplasm] + ATP [cytosol] + Water [cytosol] => ADP [cytosol] + L-alanyl-L-leucine [cytosol] + proton [cytosol] + hydrogenphosphate [cytosol]

30. L-alanyl-L-threonine diffusion extracellular to periplasm
   L-alanyl-L-threonine [extracellular space] <=> L-alanyl-L-threonine [periplasm]

31. L-alanyl-L-threonine transport via ABC system, periplasmatic
   L-alanyl-L-threonine [periplasm] + ATP [cytosol] + Water [cytosol] => ADP [cytosol] + L-alanyl-L-threonine [cytosol] + proton [cytosol] + hydrogenphosphate [cytosol]

32. L-alanine diffusion extracellular to periplasm
   L-alanine [extracellular space] <=> L-alanine [periplasm]

33. L-Alanine Reversible Transport via Proton Symport, periplasmatic
   L-alanine [periplasm] + proton [periplasm] <=> L-alanine [cytosol] + proton [cytosol]

34. 7-Amino Nitrozepam diffusion extracellular to periplasm
   7-Amino Nitrozepam [extracellular space] <=> 7-Amino Nitrozepam [periplasm]

35. 7-Amino Nitrozepam transport, reversible, hypothetical reaction, periplasmatic
   7-Amino Nitrozepam [periplasm] <=> 7-Amino Nitrozepam [cytosol]

36. Arbutin diffusion extracellular to periplasm
   Arbutin [extracellular space] <=> Arbutin [periplasm]

37. arbutin transport via PEP:Pyr PTS, periplasmatic
   Arbutin [periplasm] + Phosphoenolpyruvate [cytosol] => Arbutin 6-phosphate [cytosol] + Pyruvate [cytosol]

38. L-arginine diffusion extracellular to periplasm
   L-arginine [extracellular space] <=> L-arginine [periplasm]

39. L-arganine reversible transport via proton symport, periplasmatic
   L-arginine [periplasm] + proton [periplasm] <=> L-arginine [cytosol] + proton [cytosol]

40. L-asparagine diffusion extracellular to periplasm
   L-asparagine [extracellular space] <=> L-asparagine [periplasm]

41. L-asparagine reversible transport via proton symport, periplasmatic
   L-asparagine [periplasm] + proton [periplasm] <=> L-asparagine [cytosol] + proton [cytosol]

42. L-aspartate diffusion extracellular to periplasm
   L-aspartate [extracellular space] <=> L-aspartate [periplasm]

43. L-aspartate reversible transport via proton symport, periplasmatic
   L-aspartate [periplasm] + proton [periplasm] <=> L-aspartate [cytosol] + proton [cytosol]

44. Biotin diffusion extracellular to periplasm
   Biotin [extracellular space] <=> Biotin [periplasm]

45. Biotin transport via ABC system, periplasmatic
   ATP [cytosol] + Biotin [periplasm] + Water [cytosol] => ADP [cytosol] + Biotin [cytosol] + proton [cytosol] + hydrogenphosphate [cytosol]

46. Benzamide transport via proton symport, periplasm
   Benzamide [periplasm] + proton [periplasm] <=> Benzamide [cytosol] + proton [cytosol]

47. beta-glucuronidase reaction product export Benzoate, periplasmatic
   benzoate [cytosol] => benzoate [periplasm]

48. benzoate diffusion extracellular to periplasm
   benzoate [extracellular space] <=> benzoate [periplasm]

49. calcium(2+) diffusion extracellular to periplasm, EC 3.6.3.8
   calcium(2+) [extracellular space] <=> calcium(2+) [periplasm]

50. Calcium transport via proton antiport, irreversible, periplasmatic
   calcium(2+) [periplasm] + proton [cytosol] => calcium(2+) [cytosol] + proton [periplasm]

51. Cob(I)alamin diffusion extracellular to periplasm
   Cob(I)alamin [extracellular space] <=> Cob(I)alamin [periplasm]

52. Cob(1)alamin transport via ABC system, periplasmatic, EC 3.6.3.33
   ATP [cytosol] + Cob(I)alamin [periplasm] + Water [cytosol] => ADP [cytosol] + Cob(I)alamin [cytosol] + proton [cytosol] + hydrogenphosphate [cytosol]

53. Cob(II)alamin diffusion extracellular to periplasm
   Cob(II)alamin [extracellular space] <=> Cob(II)alamin [periplasm]

54. Cob(II)alamin transport via ABC system, periplasmatic
   ATP [cytosol] + Cob(II)alamin [periplasm] + Water [cytosol] => ADP [cytosol] + Cob(II)alamin [cytosol] + proton [cytosol] + hydrogenphosphate [cytosol]

55. cadmium transport out via ABC system, periplasmatic
   ATP [cytosol] + Cadmium [cytosol] + Water [cytosol] => ADP [cytosol] + Cadmium [periplasm] + proton [cytosol] + hydrogenphosphate [cytosol]

56. cadmium transport out via antiport, reversible, periplasmatic
   Cadmium [cytosol] + proton [periplasm] + potassium [periplasm] <=> Cadmium [periplasm] + proton [cytosol] + potassium [cytosol]

57. Cadmium diffusion extracellular to periplasm
   Cadmium [extracellular space] <=> Cadmium [periplasm]

58. potassium transport via uniport reversible (facilitated diffusion), periplasmatic
   potassium [periplasm] <=> potassium [cytosol]

59. ZN2t4, periplasmatic
   proton [periplasm] + potassium [periplasm] + Zinc [cytosol] <=> proton [cytosol] + potassium [cytosol] + Zinc [periplasm]

60. Zinc diffusion extracellular to periplasm
   Zinc [extracellular space] <=> Zinc [periplasm]

61. zinc transport via ABC system, periplasmatic, EC 3.6.3.5
   ATP [cytosol] + Water [cytosol] + Zinc [periplasm] => ADP [cytosol] + proton [cytosol] + hydrogenphosphate [cytosol] + Zinc [cytosol]

62. L-cysteinylglycine diffusion extracellular to periplasm
   L-cysteinylglycine [extracellular space] <=> L-cysteinylglycine [periplasm]

63. L-cysteinylglycine transport via ABC system, periplasmatic
   ATP [cytosol] + L-cysteinylglycine [periplasm] + Water [cytosol] => ADP [cytosol] + L-cysteinylglycine [cytosol] + proton [cytosol] + hydrogenphosphate [cytosol]

64. Chloramphenicol diffusion extracellular to periplasm
   Chloramphenicol [extracellular space] <=> Chloramphenicol [periplasm]

65. Chloramphenicol transport, reversible, hypothetical reaction, periplasmatic
   Chloramphenicol [periplasm] <=> Chloramphenicol [cytosol]

66. Cholesterol uptake (extracellular), periplasmatic
   cholesterol [periplasm] => cholesterol [cytosol]

67. Citrate diffusion extracellular to periplasm
   Citrate [extracellular space] <=> Citrate [periplasm]

68. citrate transport in via proton symport, periplasmatic
   Citrate [periplasm] + proton [periplasm] => Citrate [cytosol] + proton [cytosol]

69. Chloride diffusion extracellular to periplasm
   Chloride [extracellular space] <=> Chloride [periplasm]

70. Major Facilitator(MFS) TCDB:2.A.1.14.6, periplasmatic
   Chloride [periplasm] <=> Chloride [cytosol]

71. carbon dioxide diffusion extracellular to periplasm
   Carbon dioxide [extracellular space] <=> Carbon dioxide [periplasm]

72. CO2 Transporter via Diffusion, periplasmatic
   Carbon dioxide [periplasm] <=> Carbon dioxide [cytosol]

73. Co2+ diffusion extracellular to periplasm
   Co2+ [extracellular space] <=> Co2+ [periplasm]

74. cobalt transport in/out via permease (no H+), periplasmatic
   Co2+ [cytosol] <=> Co2+ [periplasm]

75. Cu2+ diffusion extracellular to periplasm
   Cu2+ [extracellular space] <=> Cu2+ [periplasm]

76. Copper transport via ABC system, periplasmatic
   ATP [cytosol] + Cu2+ [periplasm] + Water [cytosol] => ADP [cytosol] + Cu2+ [cytosol] + proton [cytosol] + hydrogenphosphate [cytosol]

77. Copper export via ATPase, periplasmatic
   ATP [cytosol] + Cu2+ [cytosol] + Water [cytosol] => ADP [cytosol] + Cu2+ [periplasm] + proton [cytosol] + hydrogenphosphate [cytosol]

78. L-cysteine diffusion extracellular to periplasm
   L-cysteine [extracellular space] <=> L-cysteine [periplasm]

79. L-cysteine reversible transport via proton symport, periplasmatic
   L-cysteine [periplasm] + proton [periplasm] <=> L-cysteine [cytosol] + proton [cytosol]

80. Clonazepam diffusion extracellular to periplasm
   Clonazepam [extracellular space] <=> Clonazepam [periplasm]

81. Clonazepam transport, reversible, hypothetical reaction, periplasmatic
   Clonazepam [periplasm] <=> Clonazepam [cytosol]

82. Fe2+ diffusion extracellular to periplasm
   Fe2+ [extracellular space] <=> Fe2+ [periplasm]

83. iron (II) transport via ABC system, periplasmatic
   ATP [cytosol] + Fe2+ [periplasm] + Water [cytosol] => ADP [cytosol] + Fe2+ [cytosol] + proton [cytosol] + hydrogenphosphate [cytosol]

84. Fe3+ diffusion extracellular to periplasm
   Fe3+ [extracellular space] <=> Fe3+ [periplasm]

85. iron (III) transport via ABC system, periplasmatic, EC 3.6.3.30
   ATP [cytosol] + Fe3+ [periplasm] + Water [cytosol] => ADP [cytosol] + Fe3+ [cytosol] + proton [cytosol] + hydrogenphosphate [cytosol]

86. Folate diffusion extracellular to periplasm
   Folate [extracellular space] <=> Folate [periplasm]

87. FOLt, periplasmatic
   Folate [periplasm] + proton [periplasm] <=> Folate [cytosol] + proton [cytosol]

88. Formate diffusion extracellular to periplasm
   Formate [extracellular space] <=> Formate [periplasm]

89. formate transport via diffusion, periplasmatic
   Formate [periplasm] <=> Formate [cytosol]

90. D-Fructose diffusion extracellular to periplasm
   D-Fructose [extracellular space] <=> D-Fructose [periplasm]

91. D-fructose transport via PEP:Pyr PTS, periplasmatic
   D-Fructose [periplasm] + Phosphoenolpyruvate [cytosol] => D-Fructose 1-phosphate [cytosol] + Pyruvate [cytosol]

92. Fumarate diffusion extracellular to periplasm
   Fumarate [extracellular space] <=> Fumarate [periplasm]

93. fumarate reversible transport via symport, periplasmatic
   Fumarate [periplasm] + proton [periplasm] <=> Fumarate [cytosol] + proton [cytosol]

94. galactitol diffusion extracellular to periplasm
   galactitol [extracellular space] <=> galactitol [periplasm]

95. Galactitol transport via PEP:Pyr PTS, periplasmatic
   galactitol [periplasm] + Phosphoenolpyruvate [cytosol] => Galactitol 1-phosphate [cytosol] + Pyruvate [cytosol]

96. D-Glucosamine diffusion extracellular to periplasm
   D-Glucosamine [extracellular space] <=> D-Glucosamine [periplasm]

97. D-glucosamine transport via PEP:Pyr PTS, periplasmatic
   D-Glucosamine [periplasm] + Phosphoenolpyruvate [cytosol] => D-Glucosamine 6-phosphate [cytosol] + Pyruvate [cytosol]

98. D-glucose diffusion extracellular to periplasm
   D-glucose [extracellular space] <=> D-glucose [periplasm]

99. D-glucose transport via PEP:Pyr PTS, periplasmatic
   D-glucose [periplasm] + Phosphoenolpyruvate [cytosol] => D-Glucose 6-phosphate [cytosol] + Pyruvate [cytosol]

100. L-glutamine diffusion extracellular to periplasm
   L-glutamine [extracellular space] <=> L-glutamine [periplasm]

101. L-glutamine transport via ABC system, periplasmatic, EC 3.6.3.21
   ATP [cytosol] + L-glutamine [periplasm] + Water [cytosol] => ADP [cytosol] + L-glutamine [cytosol] + proton [cytosol] + hydrogenphosphate [cytosol]

102. L-glutamate diffusion extracellular to periplasm
   L-glutamate [extracellular space] <=> L-glutamate [periplasm]

103. L-glutamate transport via proton symport, reversible, periplasmatic
   L-glutamate [periplasm] + proton [periplasm] <=> L-glutamate [cytosol] + proton [cytosol]

104. Glycyl-L-asparagine diffusion extracellular to periplasm
   Glycyl-L-asparagine [extracellular space] <=> Glycyl-L-asparagine [periplasm]

105. Glycyl-L-asparagine transport via ABC system, periplasmatic
   ATP [cytosol] + Glycyl-L-asparagine [periplasm] + Water [cytosol] => ADP [cytosol] + Glycyl-L-asparagine [cytosol] + proton [cytosol] + hydrogenphosphate [cytosol]

106. Glycyl-L-aspartate diffusion extracellular to periplasm
   Glycyl-L-aspartate [extracellular space] <=> Glycyl-L-aspartate [periplasm]

107. Glycyl-L-aspartate transport via ABC system, periplasmatic
   ATP [cytosol] + Glycyl-L-aspartate [periplasm] + Water [cytosol] => ADP [cytosol] + Glycyl-L-aspartate [cytosol] + proton [cytosol] + hydrogenphosphate [cytosol]

108. Gly-Cys diffusion extracellular to periplasm
   Gly-Cys [extracellular space] <=> Gly-Cys [periplasm]

109. Gly-Cys ABC transporter, periplasmatic
   ATP [cytosol] + Gly-Cys [periplasm] + Water [cytosol] => ADP [cytosol] + Gly-Cys [cytosol] + proton [cytosol] + hydrogenphosphate [cytosol]

110. Glycerol diffusion extracellular to periplasm
   Glycerol [extracellular space] <=> Glycerol [periplasm]

111. Glycerol Transport via Channel, periplasmatic
   Glycerol [cytosol] <=> Glycerol [periplasm]

112. Glycyl-L-glutamine diffusion extracellular to periplasm
   Glycyl-L-glutamine [extracellular space] <=> Glycyl-L-glutamine [periplasm]

113. Glycyl-L-glutamine transport via ABC system, periplasmatic
   ATP [cytosol] + Glycyl-L-glutamine [periplasm] + Water [cytosol] => ADP [cytosol] + Glycyl-L-glutamine [cytosol] + proton [cytosol] + hydrogenphosphate [cytosol]

114. Glycyl-L-glutamate diffusion extracellular to periplasm
   Glycyl-L-glutamate [extracellular space] <=> Glycyl-L-glutamate [periplasm]

115. Glycyl-L-glutamate transport via ABC system, periplasmatic
   ATP [cytosol] + Glycyl-L-glutamate [periplasm] + Water [cytosol] => ADP [cytosol] + Glycyl-L-glutamate [cytosol] + proton [cytosol] + hydrogenphosphate [cytosol]

116. Glycylleucine diffusion extracellular to periplasm
   Glycylleucine [extracellular space] <=> Glycylleucine [periplasm]

117. Transport of Glycylleucine by the Apical Pept1 Amino Acid Transporters, periplasmatic
   Glycylleucine [periplasm] + proton [periplasm] => Glycylleucine [cytosol] + proton [cytosol]

118. Glycyl-L-methionine diffusion extracellular to periplasm
   Glycyl-L-methionine [extracellular space] <=> Glycyl-L-methionine [periplasm]

119. Glycyl-L-methionine transport via ABC system, periplasmatic
   ATP [cytosol] + Glycyl-L-methionine [periplasm] + Water [cytosol] => ADP [cytosol] + Glycyl-L-methionine [cytosol] + proton [cytosol] + hydrogenphosphate [cytosol]

120. Glycylphenylalanine diffusion extracellular to periplasm
   Glycylphenylalanine [extracellular space] <=> Glycylphenylalanine [periplasm]

121. Glycyl-L-phenylalanine transport via ABC system, periplasmatic
   ATP [cytosol] + Glycylphenylalanine [periplasm] + Water [cytosol] => ADP [cytosol] + Glycylphenylalanine [cytosol] + proton [cytosol] + hydrogenphosphate [cytosol]

122. Glycylproline diffusion extracellular to periplasm
   Glycylproline [extracellular space] <=> Glycylproline [periplasm]

123. Glycyl-L-proline transport via ABC system, periplasmatic
   ATP [cytosol] + Glycylproline [periplasm] + Water [cytosol] => ADP [cytosol] + Glycylproline [cytosol] + proton [cytosol] + hydrogenphosphate [cytosol]

124. Glycyl-L-tyrosine diffusion extracellular to periplasm
   Glycyl-L-tyrosine [extracellular space] <=> Glycyl-L-tyrosine [periplasm]

125. Glycyl-L-tyrosine transport via ABC system, periplasmatic
   ATP [cytosol] + Glycyl-L-tyrosine [periplasm] + Water [cytosol] => ADP [cytosol] + Glycyl-L-tyrosine [cytosol] + proton [cytosol] + hydrogenphosphate [cytosol]

126. Glycine diffusion extracellular to periplasm
   Glycine [extracellular space] <=> Glycine [periplasm]

127. Glycine Reversible Transport via Proton Symport, periplasmatic
   Glycine [periplasm] + proton [periplasm] <=> Glycine [cytosol] + proton [cytosol]

128. Guanine diffusion extracellular to periplasm
   Guanine [extracellular space] <=> Guanine [periplasm]

129. guanine transport in via proton symport, periplasmatic
   Guanine [periplasm] + proton [periplasm] => Guanine [cytosol] + proton [cytosol]

130. Water diffusion extracellular to periplasm
   Water [extracellular space] <=> Water [periplasm]

131. H2O Transport via Diffusion, periplasmatic
   Water [periplasm] <=> Water [cytosol]

132. Hydrogen sulfide diffusion extracellular to periplasm
   Hydrogen sulfide [extracellular space] <=> Hydrogen sulfide [periplasm]

133. h2s transport (diffusion), periplasmatic
   Hydrogen sulfide [periplasm] <=> Hydrogen sulfide [cytosol]

134. Mercury (Hg+2) ABC transporter, periplasmatic
   ATP [cytosol] + Water [cytosol] + Hg2+ [cytosol] => ADP [cytosol] + proton [cytosol] + Hg2+ [periplasm] + hydrogenphosphate [cytosol]

135. Hg2+ diffusion extracellular to periplasm
   Hg2+ [extracellular space] <=> Hg2+ [periplasm]

136. L-histidine diffusion extracellular to periplasm
   L-histidine [extracellular space] <=> L-histidine [periplasm]

137. L-histidine reversible transport via proton symport, periplasmatic
   proton [periplasm] + L-histidine [periplasm] <=> proton [cytosol] + L-histidine [cytosol]

138. Hypoxanthine diffusion extracellular to periplasm
   Hypoxanthine [extracellular space] <=> Hypoxanthine [periplasm]

139. Hypoxanthine Transport, periplasmatic
   Hypoxanthine [periplasm] <=> Hypoxanthine [cytosol]

140. proton diffusion extracellular to periplasm
   proton [extracellular space] <=> proton [periplasm]

141. L-isoleucine diffusion extracellular to periplasm
   L-isoleucine [extracellular space] <=> L-isoleucine [periplasm]

142. L-isoleucine transport via ABC system, periplasmatic
   ATP [cytosol] + Water [cytosol] + L-isoleucine [periplasm] => ADP [cytosol] + proton [cytosol] + L-isoleucine [cytosol] + hydrogenphosphate [cytosol]

143. Inosine diffusion extracellular to periplasm
   Inosine [extracellular space] <=> Inosine [periplasm]

144. inosine transport in via proton symport, irreversible, periplasmatic
   proton [periplasm] + Inosine [periplasm] => proton [cytosol] + Inosine [cytosol]

145. potassium diffusion extracellular to periplasm
   potassium [extracellular space] <=> potassium [periplasm]

146. L-lactate diffusion extracellular to periplasm
   L-lactate [extracellular space] <=> L-lactate [periplasm]

147. L-lactate reversible transport via proton symport irreversible, periplasmatic
   proton [periplasm] + L-lactate [periplasm] => proton [cytosol] + L-lactate [cytosol]

148. L-leucine diffusion extracellular to periplasm
   L-leucine [extracellular space] <=> L-leucine [periplasm]

149. L-leucine transport via ABC system, periplasmatic
   ATP [cytosol] + Water [cytosol] + L-leucine [periplasm] => ADP [cytosol] + proton [cytosol] + L-leucine [cytosol] + hydrogenphosphate [cytosol]

150. L-lysine diffusion extracellular to periplasm
   L-lysine [extracellular space] <=> L-lysine [periplasm]

151. L-lysine reversible transport via proton symport, periplasmatic
   proton [periplasm] + L-lysine [periplasm] <=> proton [cytosol] + L-lysine [cytosol]

152. Maltose diffusion extracellular to periplasm
   Maltose [extracellular space] <=> Maltose [periplasm]

153. maltose transport via PEP:Pyr PTS, periplasmatic
   Maltose [periplasm] + Phosphoenolpyruvate [cytosol] => Maltose 6-phosphate [cytosol] + Pyruvate [cytosol]

154. D-Mannose diffusion extracellular to periplasm
   D-Mannose [extracellular space] <=> D-Mannose [periplasm]

155. D-mannose transport via PEP:Pyr PTS, periplasmatic
   D-Mannose [periplasm] + Phosphoenolpyruvate [cytosol] => D-Mannose 6-phosphate [cytosol] + Pyruvate [cytosol]

156. L-methionyl-L-alanine diffusion extracellular to periplasm
   L-methionyl-L-alanine [extracellular space] <=> L-methionyl-L-alanine [periplasm]

157. L-methionyl-L-alanine transport via ABC system, periplasmatic
   ATP [cytosol] + Water [cytosol] + L-methionyl-L-alanine [periplasm] => ADP [cytosol] + proton [cytosol] + L-methionyl-L-alanine [cytosol] + hydrogenphosphate [cytosol]

158. L-methionine diffusion extracellular to periplasm
   L-methionine [extracellular space] <=> L-methionine [periplasm]

159. L-methionine reversible transport via proton symport, periplasmatic
   proton [periplasm] + L-methionine [periplasm] <=> proton [cytosol] + L-methionine [cytosol]

160. magnesium diffusion extracellular to periplasm
   magnesium [extracellular space] <=> magnesium [periplasm]

161. magnesium transport via ABC system, periplasmatic
   ATP [cytosol] + Water [cytosol] + magnesium [periplasm] => ADP [cytosol] + proton [cytosol] + magnesium [cytosol] + hydrogenphosphate [cytosol]

162. magnesium transport in/out via permease (no H+), periplasmatic
   magnesium [cytosol] <=> magnesium [periplasm]

163. Menaquinone Secretion/ Uptake (Menaquinone 8), periplasmatic
   Menaquinone 8 [cytosol] <=> Menaquinone 8 [periplasm]

164. Menaquinone 8 diffusion extracellular to periplasm
   Menaquinone 8 [extracellular space] <=> Menaquinone 8 [periplasm]

165. Mn2+ diffusion extracellular to periplasm
   Mn2+ [extracellular space] <=> Mn2+ [periplasm]

166. manganese transport in via proton symport, periplasmatic
   proton [periplasm] + Mn2+ [periplasm] => proton [cytosol] + Mn2+ [cytosol]

167. D-Mannitol diffusion extracellular to periplasm
   D-Mannitol [extracellular space] <=> D-Mannitol [periplasm]

168. mannitol transport via PEP:Pyr PTS, periplasmatic
   D-Mannitol [periplasm] + Phosphoenolpyruvate [cytosol] => D-Mannitol 1-phosphate [cytosol] + Pyruvate [cytosol]

169. Sodium diffusion extracellular to periplasm
   Sodium [extracellular space] <=> Sodium [periplasm]

170. Nicotinic acid transport by proton symport reversible, periplasmatic
   proton [cytosol] + Nicotinate [cytosol] <=> proton [periplasm] + Nicotinate [periplasm]

171. Nicotinate diffusion extracellular to periplasm
   Nicotinate [extracellular space] <=> Nicotinate [periplasm]

172. Nicotinamide transport by proton symport reversible, periplasmatic
   proton [cytosol] + Nicotinamide [cytosol] <=> proton [periplasm] + Nicotinamide [periplasm]

173. Nicotinamide diffusion extracellular to periplasm
   Nicotinamide [extracellular space] <=> Nicotinamide [periplasm]

174. Nitrosochloramphenicol diffusion extracellular to periplasm
   Nitrosochloramphenicol [extracellular space] <=> Nitrosochloramphenicol [periplasm]

175. Nitrosochloramphenicol transport, reversible, hypothetical reaction, periplasmatic
   Nitrosochloramphenicol [periplasm] <=> Nitrosochloramphenicol [cytosol]

176. Transport of Ammonium ion, periplasmatic
   Ammonium [periplasm] <=> Ammonium [cytosol]

177. Ammonium diffusion extracellular to periplasm
   Ammonium [extracellular space] <=> Ammonium [periplasm]

178. Nitrate diffusion extracellular to periplasm
   Nitrate [extracellular space] <=> Nitrate [periplasm]

179. nitrate transport via ABC system, periplasmatic, EC 3.6.3.26
   ATP [cytosol] + Water [cytosol] + Nitrate [periplasm] => ADP [cytosol] + proton [cytosol] + Nitrate [cytosol] + hydrogenphosphate [cytosol]

180. Nitrazepam, Benzalin, Neozepam diffusion extracellular to periplasm
   Nitrazepam, Benzalin, Neozepam [extracellular space] <=> Nitrazepam, Benzalin, Neozepam [periplasm]

181. Nitrazepam transport, reversible, hypothetical reaction, periplasmatic
   Nitrazepam, Benzalin, Neozepam [periplasm] <=> Nitrazepam, Benzalin, Neozepam [cytosol]

182. O2 transport in via diffusion, periplasmatic
   O2 [periplasm] => O2 [cytosol]

183. O2 diffusion extracellular to periplasm
   O2 [extracellular space] <=> O2 [periplasm]

184. octadecanoate (n-C18:0) diffusion extracellular to periplasm
   octadecanoate (n-C18:0) [extracellular space] <=> octadecanoate (n-C18:0) [periplasm]

185. Octadecanoate transport via proton symport, periplasmatic
   proton [periplasm] + octadecanoate (n-C18:0) [periplasm] => proton [cytosol] + octadecanoate (n-C18:0) [cytosol]

186. Ornithine diffusion extracellular to periplasm
   Ornithine [extracellular space] <=> Ornithine [periplasm]

187. orntithine reversible transport in via proton symport, periplasmatic
   proton [periplasm] + Ornithine [periplasm] <=> proton [cytosol] + Ornithine [cytosol]

188. Orotate Transporter, periplasmatic
   proton [periplasm] + Orotate [periplasm] => proton [cytosol] + Orotate [cytosol]

189. Lead diffusion extracellular to periplasm
   Lead [extracellular space] <=> Lead [periplasm]

190. Lead (Pb+2) ABC transporter, periplasmatic
   ATP [cytosol] + Water [cytosol] + Lead [cytosol] => ADP [cytosol] + proton [cytosol] + Lead [periplasm] + hydrogenphosphate [cytosol]

191. Protoheme diffusion extracellular to periplasm
   Protoheme [extracellular space] <=> Protoheme [periplasm]

192. Heme transport via ABC system, periplasmatic
   ATP [cytosol] + Water [cytosol] + Protoheme [periplasm] => ADP [cytosol] + proton [cytosol] + Protoheme [cytosol] + hydrogenphosphate [cytosol]

193. L-phenylalanine diffusion extracellular to periplasm
   L-phenylalanine [extracellular space] <=> L-phenylalanine [periplasm]

194. L-phenylalanine reversible transport via proton symport, periplasmatic
   proton [periplasm] + L-phenylalanine [periplasm] <=> proton [cytosol] + L-phenylalanine [cytosol]

195. phosphate transport via ABC system, periplasmatic
   ATP [cytosol] + Water [cytosol] + hydrogenphosphate [periplasm] => ADP [cytosol] + proton [cytosol] + 2 hydrogenphosphate [cytosol]

196. PIt7ir, periplasmatic
   3 Sodium [periplasm] + hydrogenphosphate [periplasm] => 3 Sodium [cytosol] + hydrogenphosphate [cytosol]

197. hydrogenphosphate diffusion extracellular to periplasm
   hydrogenphosphate [extracellular space] <=> hydrogenphosphate [periplasm]

198. (R)-Pantothenate diffusion extracellular to periplasm
   (R)-Pantothenate [extracellular space] <=> (R)-Pantothenate [periplasm]

199. Pantothenate transport via ECF transporter, periplasmatic
   ATP [cytosol] + Water [cytosol] + (R)-Pantothenate [periplasm] => ADP [cytosol] + proton [cytosol] + hydrogenphosphate [cytosol] + (R)-Pantothenate [cytosol]

200. L-proline diffusion extracellular to periplasm
   L-proline [extracellular space] <=> L-proline [periplasm]

201. L-Proline Reversible Transport via Proton Symport, periplasmatic
   proton [periplasm] + L-proline [periplasm] <=> proton [cytosol] + L-proline [cytosol]

202. Putrescine diffusion extracellular to periplasm
   Putrescine [extracellular space] <=> Putrescine [periplasm]

203. putrescine excretion (cytosol to extracellular), periplasmatic
   Putrescine [cytosol] => Putrescine [periplasm]

204. Pyridoxamine diffusion extracellular to periplasm
   Pyridoxamine [extracellular space] <=> Pyridoxamine [periplasm]

205. Pyridoxamine transport via ECF transporter, periplasmatic
   ATP [cytosol] + Water [cytosol] + Pyridoxamine [periplasm] => ADP [cytosol] + proton [cytosol] + hydrogenphosphate [cytosol] + Pyridoxamine [cytosol]

206. Pyridoxine diffusion extracellular to periplasm
   Pyridoxine [extracellular space] <=> Pyridoxine [periplasm]

207. Pyridoxine transport via ECF transporter, periplasmatic
   ATP [cytosol] + Water [cytosol] + Pyridoxine [periplasm] => ADP [cytosol] + proton [cytosol] + hydrogenphosphate [cytosol] + Pyridoxine [cytosol]

208. Pyridoxal diffusion extracellular to periplasm
   Pyridoxal [extracellular space] <=> Pyridoxal [periplasm]

209. Pyridoxal transport via ECF transporter, periplasmatic
   ATP [cytosol] + Water [cytosol] + Pyridoxal [periplasm] => ADP [cytosol] + proton [cytosol] + hydrogenphosphate [cytosol] + Pyridoxal [cytosol]

210. pyruvate diffusion extracellular to periplasm
   Pyruvate [extracellular space] <=> Pyruvate [periplasm]

211. R406 diffusion extracellular to periplasm
   R406 [extracellular space] <=> R406 [periplasm]

212. R788 (Fostamatinib) diffusion extracellular to periplasm
   R788 (Fostamatinib) [extracellular space] <=> R788 (Fostamatinib) [periplasm]

213. Riboflavin diffusion extracellular to periplasm
   Riboflavin [extracellular space] <=> Riboflavin [periplasm]

214. riboflavin transport in via proton symport reversible, periplasmatic
   proton [periplasm] + Riboflavin [periplasm] <=> proton [cytosol] + Riboflavin [cytosol]

215. Salicin diffusion extracellular to periplasm
   Salicin [extracellular space] <=> Salicin [periplasm]

216. salicin transport via PEP:Pyr PTS, periplasmatic
   Phosphoenolpyruvate [cytosol] + Salicin [periplasm] => Pyruvate [cytosol] + Salicin 6-phosphate [cytosol]

217. D-glucitol diffusion extracellular to periplasm
   D-glucitol [extracellular space] <=> D-glucitol [periplasm]

218. D sorbitol transport via PEPPyr PTS, periplasmatic
   Phosphoenolpyruvate [cytosol] + D-glucitol [periplasm] => Pyruvate [cytosol] + D-Sorbitol 6-phosphate [cytosol]

219. L-serine diffusion extracellular to periplasm
   L-serine [extracellular space] <=> L-serine [periplasm]

220. L-serine reversible transport via proton symport, periplasmatic
   proton [periplasm] + L-serine [periplasm] <=> proton [cytosol] + L-serine [cytosol]

221. sulfate diffusion extracellular to periplasm
   sulfate [extracellular space] <=> sulfate [periplasm]

222. sulfate transport in via proton symport, periplasmatic
   proton [periplasm] + sulfate [periplasm] <=> proton [cytosol] + sulfate [cytosol]

223. Spermidine diffusion extracellular to periplasm
   Spermidine [extracellular space] <=> Spermidine [periplasm]

224. spermidine transport via ABC system, periplasmatic, EC 3.6.3.31
   ATP [cytosol] + Water [cytosol] + Spermidine [periplasm] => ADP [cytosol] + proton [cytosol] + hydrogenphosphate [cytosol] + Spermidine [cytosol]

225. Succinate diffusion extracellular to periplasm
   Succinate [extracellular space] <=> Succinate [periplasm]

226. succinate transport via proton symport, periplasmatic
   proton [periplasm] + Succinate [periplasm] <=> proton [cytosol] + Succinate [cytosol]

227. Sucrose diffusion extracellular to periplasm
   Sucrose [extracellular space] <=> Sucrose [periplasm]

228. sucrose transport via PEP:Pyr PTS, periplasmatic
   Phosphoenolpyruvate [cytosol] + Sucrose [periplasm] => Pyruvate [cytosol] + Sucrose 6-phosphate [cytosol]

229. Thiamin diffusion extracellular to periplasm
   Thiamin [extracellular space] <=> Thiamin [periplasm]

230. thiamine transport via ABC system, periplasmatic
   ATP [cytosol] + Water [cytosol] + Thiamin [periplasm] => ADP [cytosol] + proton [cytosol] + hydrogenphosphate [cytosol] + Thiamin [cytosol]

231. L-threonine diffusion extracellular to periplasm
   L-threonine [extracellular space] <=> L-threonine [periplasm]

232. L-threonine reversible transport via proton symport, periplasmatic
   proton [periplasm] + L-threonine [periplasm] <=> proton [cytosol] + L-threonine [cytosol]

233. Thymidine diffusion extracellular to periplasm
   Thymidine [extracellular space] <=> Thymidine [periplasm]

234. Thymidine Transport in via Proton Symport Reversible, periplasmatic
   proton [periplasm] + Thymidine [periplasm] <=> proton [cytosol] + Thymidine [cytosol]

235. Trehalose diffusion extracellular to periplasm
   Trehalose [extracellular space] <=> Trehalose [periplasm]

236. trehalose transport via PEP:Pyr PTS, periplasmatic, EC 2.7.1.69
   Phosphoenolpyruvate [cytosol] + Trehalose [periplasm] => Pyruvate [cytosol] + alpha,alpha-Trehalose 6-phosphate [cytosol]

237. L-tryptophan diffusion extracellular to periplasm
   L-tryptophan [extracellular space] <=> L-tryptophan [periplasm]

238. L-tryptophan reversible transport via proton symport, periplasmatic
   proton [periplasm] + L-tryptophan [periplasm] <=> proton [cytosol] + L-tryptophan [cytosol]

239. tetradecanoate (n-C14:0) diffusion extracellular to periplasm
   tetradecanoate (n-C14:0) [extracellular space] <=> tetradecanoate (n-C14:0) [periplasm]

240. Tetradecanoate transport via proton symport, periplasmatic
   proton [periplasm] + tetradecanoate (n-C14:0) [periplasm] => proton [cytosol] + tetradecanoate (n-C14:0) [cytosol]

241. L-tyrosine diffusion extracellular to periplasm
   L-tyrosine [extracellular space] <=> L-tyrosine [periplasm]

242. L-tyrosine reversible transport via proton symport, periplasmatic
   proton [periplasm] + L-tyrosine [periplasm] <=> proton [cytosol] + L-tyrosine [cytosol]

243. uracil diffusion extracellular to periplasm
   uracil [extracellular space] <=> uracil [periplasm]

244. uracil transport in via proton symport, periplasmatic
   proton [periplasm] + uracil [periplasm] => proton [cytosol] + uracil [cytosol]

245. L-valine diffusion extracellular to periplasm
   L-valine [extracellular space] <=> L-valine [periplasm]

246. L-valine transport via ABC system, periplasmatic
   ATP [cytosol] + Water [cytosol] + L-valine [periplasm] => ADP [cytosol] + proton [cytosol] + hydrogenphosphate [cytosol] + L-valine [cytosol]

247. Xanthine diffusion extracellular to periplasm
   Xanthine [extracellular space] <=> Xanthine [periplasm]

248. xanthine transport in via proton symport, periplasmatic
   proton [periplasm] + Xanthine [periplasm] => proton [cytosol] + Xanthine [cytosol]

249. Diffusion, periplasmatic
   Pyridoxal 5-phosphate [periplasm] <=> Pyridoxal 5-phosphate [cytosol]